One subsystem of Mergem of draft translated to metanetx (mergem v1.1.0) (natJimenez/eukaryo_methods), a genome-scale metabolic model of an organism or community that the file does not name: 4 reactions and 13 genes.
The model file names no subsystems; reactions are grouped by the subsystem or pathway that their identifiers have in BiGG, VMH, KEGG or MetaCyc, so a group may be only a fragment of its pathway.

1. adenosine deaminase
   adenosine + H2O + H+ -> inosine + ammonium  (cytosol)
   Genes: gp_EGW__ONE____TWO____NINE____SEVEN____SIX______FOUR____SIX______ONE__ or gp_EGV__NINE____SEVEN____TWO____ONE____SIX______FOUR____SIX______ONE__ or gp_EGW__ONE____ZERO____THREE____ONE____ONE______FOUR____SIX______ONE__ or gp_EGV__NINE____EIGHT____ZERO____FOUR____FOUR______FOUR____SIX______ONE__ or gp_EGV__NINE____EIGHT____TWO____EIGHT____SIX______FOUR____SIX______ONE__ or gp_EGW__ZERO____TWO____FIVE____TWO____THREE______FOUR____SIX______ONE__ or gp_EGV__NINE____EIGHT____ONE____ONE____ZERO______FOUR____SIX______ONE__ or gp_EGV__NINE____FIVE____ONE____ZERO____ZERO______FOUR____SIX______ONE__

2. purine-nucleoside phosphorylase
   inosine + phosphate <-> hypoxanthine + α-D-ribose-1-phosphate  (cytosol)
   Genes: gp_EGW__ONE____THREE____ONE____FOUR____ONE______FOUR____SIX______ONE__ or gp_EGW__ZERO____ONE____TWO____ONE____SIX______FOUR____SIX______ONE__ or gp_EGV__NINE____FIVE____TWO____ONE____FIVE______FOUR____SIX______ONE__

3. purine-nucleoside phosphorylase
   adenosine + phosphate <-> adenine + α-D-ribose-1-phosphate  (cytosol)
   Genes: gp_EGW__ONE____THREE____ONE____FOUR____ONE______FOUR____SIX______ONE__ or gp_EGW__ZERO____ONE____TWO____ONE____SIX______FOUR____SIX______ONE__ or gp_EGV__NINE____FIVE____TWO____ONE____FIVE______FOUR____SIX______ONE__

4. hypoxanthine phosphoribosyltransferase
   hypoxanthine + 5-phospho-α-D-ribose 1-diphosphate -> IMP + diphosphate  (cytosol)
   Genes: gp_EGW__ZERO____THREE____THREE____SEVEN____NINE______FOUR____SIX______ONE__ or gp_EGW__ONE____FOUR____ONE____NINE____FOUR______FOUR____SIX______ONE__

Subsystem: adenine and adenosine salvage III